mbry_add_from_modelseed_3_2 (xinlia/BuildGEM): Glutathione metabolism
Organism: Methylocystis bryophila
9 reactions.
The model file names no subsystems; reactions are grouped by the subsystem or pathway that their identifiers have in BiGG, VMH, KEGG or MetaCyc, so a group may be only a fragment of its pathway.

reaction | equation | compartment | EC | gene rule | PMID
rxn12003 | R-S-Cysteinylglycine + H2O => R-S-Alanine + Glycine | cytosol | 3.4.11.1, 3.4.11.2, 3.4.11.23 | - | -
gamma-L-Glutamyl-L-cysteine:glycine ligase (ADP-forming) | gamma-Glutamylcysteine + ATP + Glycine => ADP + Phosphate + GSH + H+ | cytosol | 6.3.2.3 | - | -
Glutathione:hydrogen-peroxide oxidoreductase | 2 GSH + H2O2 => Oxidized glutathione + 2 H2O | cytosol | 1.11.1.9 | - | -
RX:glutathione R-transferase | RX + GSH => HX + R-S-Glutathione | cytosol | 2.5.1.18 | - | -
glutathione:NADP+ oxidoreductase | NADP + 2 GSH => NADPH + H+ + Oxidized glutathione | cytosol | 1.6.4.2, 1.8.1.7 | - | -
Isocitrate:NADP+ oxidoreductase (decarboxylating) | NADP + Isocitrate => NADPH + CO2 + 2-Oxoglutarate | cytosol | 1.1.1.42 | - | -
L-cysteinylglycine dipeptidase | Cys-Gly + H2O => Glycine + L-Cysteine | cytosol | 3.4.11.1, 3.4.11.2, 3.4.11.23 | - | -
L-Glutamate:L-cysteine gamma-ligase (ADP-forming) | ATP + L-Glutamate + L-Cysteine => ADP + Phosphate + H+ + gamma-Glutamylcysteine | cytosol | 6.3.2.2 | - | -
5-oxo-L-proline amidohydrolase (ATP-hydrolysing) | 5-Oxoproline + 2 H2O + ATP => ADP + Phosphate + L-Glutamate + H+ | cytosol | 3.5.2.9 | - | -